Nucleotide metabolism - Candidatus Nanosynbacter lyticus
KEGG pathway sox01232
Organism: Candidatus Nanosynbacter lyticus (Prokaryotes > Bacteria > Bacteria incertae sedis > Nanosynbacter)
Genes are placed on KEGG's reference pathway by orthology. The organism may not use every step.
Class: Pathway map

[Deoxyribonucleotide biosynthesis, ADP/GDP/CDP/UDP => dATP/dGTP/dCTP/dUTP (module M00053, complete in this genome)]
(1) ADP => dADP. dADP + Thioredoxin disulfide + H2O <=> Thioredoxin + ADP (R02017, EC 1.17.4.1). Catalysed by ribonucleoside-diphosphate reductase alpha chain: TM7x_00225; ribonucleoside-diphosphate reductase beta chain: TM7x_00230.
(2) dADP <=> dATP. ATP + dADP <=> ADP + dATP (R01137, EC 2.7.4.6). Catalysed by nucleoside-diphosphate kinase: TM7x_00485.
(3) New starting compound: GDP => dGDP. dGDP + Thioredoxin disulfide + H2O <=> GDP + Thioredoxin (R02019, EC 1.17.4.1). Catalysed by ribonucleoside-diphosphate reductase alpha chain: TM7x_00225; ribonucleoside-diphosphate reductase beta chain: TM7x_00230.
(4) dGDP <=> dGTP. ATP + dGDP <=> ADP + dGTP (R01857, EC 2.7.4.6). Catalysed by nucleoside-diphosphate kinase: TM7x_00485.
(5) New starting compound: CDP => dCDP. dCDP + Thioredoxin disulfide + H2O <=> Thioredoxin + CDP (R02024, EC 1.17.4.1). Catalysed by ribonucleoside-diphosphate reductase alpha chain: TM7x_00225; ribonucleoside-diphosphate reductase beta chain: TM7x_00230.
(6) dCDP <=> dCTP. ATP + dCDP <=> ADP + dCTP (R02326, EC 2.7.4.6). Catalysed by nucleoside-diphosphate kinase: TM7x_00485.
(7) New starting compound: UDP <=> dUDP. dUDP + Thioredoxin disulfide + H2O <=> Thioredoxin + UDP (R02018, EC 1.17.4.1). Catalysed by ribonucleoside-diphosphate reductase alpha chain: TM7x_00225; ribonucleoside-diphosphate reductase beta chain: TM7x_00230.
(8) dUDP <=> dUTP. ATP + dUDP <=> ADP + dUTP (R02331, EC 2.7.4.6). Catalysed by nucleoside-diphosphate kinase: TM7x_00485.

[Pyrimidine deoxyribonucleotide biosynthesis, UDP => dTTP (module M00938, partly present)]
(1) UDP <=> dUDP. Reaction R02018 (TM7x_00225, TM7x_00230), as in step 7 of module M00053.
(2) dUDP <=> dUTP. Reaction R02331 (TM7x_00485), as in step 8 of module M00053.
(3) dUTP => dUMP. Reaction R02100. No gene is listed for this step.
(4) dUMP => dTMP. dUMP + 5,10-Methylenetetrahydrofolate <=> Dihydrofolate + dTMP (R02101, EC 2.1.1.45). Catalysed by thymidylate synthase: TM7x_02105.
(5) dTMP => dTDP. ATP + dTMP <=> ADP + dTDP (R02094, EC 2.7.4.9). Catalysed by dTMP kinase: TM7x_02085.
(6) dTDP <=> dTTP. ATP + dTDP <=> ADP + dTTP (R02093, EC 2.7.4.6). Catalysed by nucleoside-diphosphate kinase: TM7x_00485.

[Adenine ribonucleotide biosynthesis, IMP => ADP,ATP (module M00049, partly present)]
(1) IMP => N6-(1,2-Dicarboxyethyl)-AMP. Reaction R01135. No gene is listed for this step.
(2) N6-(1,2-Dicarboxyethyl)-AMP => AMP. Reaction R01083. No gene is listed for this step.
(3) AMP <=> ADP. ATP + AMP <=> 2 ADP (R00127, EC 2.7.4.3). Catalysed by adenylate kinase: TM7x_00765.
(4) ADP <=> ATP. ATP + NDP <=> ADP + Nucleoside triphosphate (R00331, EC 2.7.4.6). Catalysed by nucleoside-diphosphate kinase: TM7x_00485.

[Guanine ribonucleotide biosynthesis, IMP => GDP,GTP (module M00050, partly present)]
(1) IMP => Xanthosine 5'-phosphate. Reaction R01130. No gene is listed for this step.
(2) Xanthosine 5'-phosphate => GMP. Reaction R01230 or R01231. No gene is listed for this step.
(3) GMP <=> GDP. ATP + GMP <=> ADP + GDP (R00332, EC 2.7.4.8). Catalysed by guanylate kinase: TM7x_03245.
(4) GDP <=> GTP. ATP + GDP <=> ADP + GTP (R00330, EC 2.7.4.6). Catalysed by nucleoside-diphosphate kinase: TM7x_00485.

[Further reactions]
- Adenosine => Inosine. Adenosine + H2O <=> Inosine + Ammonia (R01560, EC 3.5.4.4). Catalysed by purine-nucleoside/S-methyl-5'-thioadenosine phosphorylase / adenosine deaminase: TM7x_02860.
- Inosine <=> Hypoxanthine. Inosine + Orthophosphate <=> Hypoxanthine + alpha-D-Ribose 1-phosphate (R01863, EC 2.4.2.1). Catalysed by purine-nucleoside/S-methyl-5'-thioadenosine phosphorylase / adenosine deaminase: TM7x_02860.
- UDP <=> UTP. ATP + UDP <=> ADP + UTP (R00156, EC 2.7.4.6). Catalysed by nucleoside-diphosphate kinase: TM7x_00485.
- CTP <=> CDP. ATP + CDP <=> ADP + CTP (R00570, EC 2.7.4.6). Catalysed by nucleoside-diphosphate kinase: TM7x_00485.
- Guanosine <=> Guanine. Guanosine + Orthophosphate <=> Guanine + alpha-D-Ribose 1-phosphate (R02147, EC 2.4.2.1). Catalysed by purine-nucleoside/S-methyl-5'-thioadenosine phosphorylase / adenosine deaminase: TM7x_02860.
- Hypoxanthine => IMP. IMP + Diphosphate <=> Hypoxanthine + 5-Phospho-alpha-D-ribose 1-diphosphate (R01132, EC 2.4.2.8). Catalysed by hypoxanthine phosphoribosyltransferase: TM7x_01025.
- Guanine => GMP. GMP + Diphosphate <=> Guanine + 5-Phospho-alpha-D-ribose 1-diphosphate (R01229, EC 2.4.2.8). Catalysed by hypoxanthine phosphoribosyltransferase: TM7x_01025.
- dGMP <=> dGDP. ATP + dGMP <=> ADP + dGDP (R02090, EC 2.7.4.8). Catalysed by guanylate kinase: TM7x_03245.
- dUMP => dUDP. ATP + dUMP <=> ADP + dUDP (R02098, EC 2.7.4.9). Catalysed by dTMP kinase: TM7x_02085.
- dCTP => dUTP. dCTP + H2O <=> dUTP + Ammonia (R02325, EC 3.5.4.13). Catalysed by dCTP deaminase: TM7x_02095.
- Adenosine <=> Adenine. Adenosine + Orthophosphate <=> Adenine + alpha-D-Ribose 1-phosphate (R01561, EC 2.4.2.1). Catalysed by purine-nucleoside/S-methyl-5'-thioadenosine phosphorylase / adenosine deaminase: TM7x_02860.
- Xanthine => Xanthosine 5'-phosphate. Xanthosine 5'-phosphate + Diphosphate <=> Xanthine + 5-Phospho-alpha-D-ribose 1-diphosphate (R02142, EC 2.4.2.8). Catalysed by hypoxanthine phosphoribosyltransferase: TM7x_01025.
- ATP => dATP. ATP + Formate <=> dATP + CO2 + H2O (R11634, EC 1.1.98.6). Catalysed by ribonucleoside-triphosphate reductase (formate): TM7x_03610.
- GTP => dGTP. GTP + Formate <=> dGTP + CO2 + H2O (R11633, EC 1.1.98.6). Catalysed by ribonucleoside-triphosphate reductase (formate): TM7x_03610.
- UTP => dUTP. UTP + Formate <=> dUTP + CO2 + H2O (R11635, EC 1.1.98.6). Catalysed by ribonucleoside-triphosphate reductase (formate): TM7x_03610.
- CTP => dCTP. CTP + Formate <=> dCTP + CO2 + H2O (R11636, EC 1.1.98.6). Catalysed by ribonucleoside-triphosphate reductase (formate): TM7x_03610.
- dIDP <=> dITP. ATP + dIDP <=> ADP + dITP (R03530, EC 2.7.4.6). Catalysed by nucleoside-diphosphate kinase: TM7x_00485.
- IDP <=> ITP. ATP + IDP <=> ADP + ITP (R00722, EC 2.7.4.6). Catalysed by nucleoside-diphosphate kinase: TM7x_00485.
- dAMP <=> dADP. ATP + dAMP <=> ADP + dADP (R01547, EC 2.7.4.3). Catalysed by adenylate kinase: TM7x_00765.

[Modules complete in this genome]
- Deoxyribonucleotide biosynthesis, ADP/GDP/CDP/UDP => dATP/dGTP/dCTP/dUTP (M00053)
